Glycolysis / gluconeogenesis in Saccharomyces cerevisiae S288C
Subsystem of The Consensus Genome-Scale Metabolic Model of Yeast (hongzhonglu/digital_cell_course), a genome-scale metabolic model of Saccharomyces cerevisiae S288C. It holds 25 reactions and 40 genes.

1. aldehyde dehydrogenase (acetylaldehyde, NAD), EC 1.2.1.5
   acetaldehyde + H2O + NAD -> acetate + 2 H+ + NADH  (mitochondrion)
   Genes: ALD4
   Evidence: PMID 15256563
   KEGG R00710; MetaNetX MNXR95749

2. D-fructose 1-phosphate D-glyceraldehyde-3-phosphate-lyase, EC 4.1.2.13
   D-fructose 1-phosphate <-> D-glyceraldehyde + dihydroxyacetone phosphate  (cytoplasm)
   Genes: FBA1
   KEGG R02568; MetaNetX MNXR99460

3. fructose-bisphosphate aldolase, EC 4.1.2.13
   D-fructose 1,6-bisphosphate <-> dihydroxyacetone phosphate + glyceraldehyde 3-phosphate  (cytoplasm)
   Genes: FBA1
   Evidence: PMID 8435847
   MetaNetX MNXR124532

4. sedoheptulose 1,7-bisphosphate D-glyceraldehyde-3-phosphate-lyase, EC 4.1.2.13
   sedoheptulose 1,7-bisphosphate <-> D-erythrose 4-phosphate + dihydroxyacetone phosphate  (cytoplasm)
   Genes: FBA1
   KEGG R01829; MetaNetX MNXR99461

5. triose-phosphate isomerase, EC 5.3.1.1
   dihydroxyacetone phosphate <-> glyceraldehyde 3-phosphate  (cytoplasm)
   Genes: TPI1
   Evidence: PMID 6759603
   KEGG R01015; MetaNetX MNXR104918

6. glyceraldehyde-3-phosphate dehydrogenase, EC 1.2.1.12
   glyceraldehyde 3-phosphate + NAD + phosphate <-> 1,3-bisphospho-D-glycerate + H+ + NADH  (cytoplasm)
   Genes: TDH3 or TDH1 or TDH2
   Evidence: PMID 3905788
   KEGG R01061; MetaNetX MNXR100040

7. diphosphoglyceromutase, EC 5.4.2.11
   1,3-bisphospho-D-glycerate <-> 2,3-bisphospho-D-glyceric acid + H+  (cytoplasm)
   Genes: GPM1
   Evidence: PMID 6313356
   KEGG R01662; MetaNetX MNXR107112

8. phosphoglycerate kinase, EC 2.7.2.3
   1,3-bisphospho-D-glycerate + ADP <-> 3-phosphonato-D-glycerate(3-) + ATP  (cytoplasm)
   Genes: PGK1
   Evidence: PMID 6347186
   KEGG R01512; MetaNetX MNXR102538

9. phosphoglycerate mutase, EC 5.4.2.11
   3-phosphonato-D-glycerate(3-) <-> 2-phospho-D-glyceric acid  (cytoplasm)
   Genes: YOR283W or GPM1
   Evidence: PMID 3033435
   KEGG R01518; MetaNetX MNXR102547

10. enolase, EC 4.2.1.11
   2-phospho-D-glyceric acid <-> H2O + phosphoenolpyruvate  (cytoplasm)
   Genes: ERR2 or ENO1 or ENO2 or ERR3 or ERR1
   Evidence: PMID 7520111
   KEGG R00658; MetaNetX MNXR97932

11. pyruvate kinase, EC 2.7.1.40
   ADP + H+ + phosphoenolpyruvate -> ATP + pyruvate  (cytoplasm)
   Genes: CDC19 or PYK2
   Evidence: PMID 6185493
   KEGG R00200; MetaNetX MNXR103371

12. pyruvate decarboxylase, EC 4.1.1.-, 4.1.1.1, 4.1.1.43, 4.1.1.74
   H+ + pyruvate -> acetaldehyde + CO2  (cytoplasm)
   Genes: PDC6 or PDC1 or PDC5
   KEGG R00224; MetaNetX MNXR103379

13. aldehyde dehydrogenase (acetaldehyde, NADP), EC 1.2.1.4
   acetaldehyde + H2O + NADP(+) -> acetate + 2 H+ + NADPH  (cytoplasm)
   Genes: ALD6
   Evidence: PMID 15256563
   KEGG R00711; MetaNetX MNXR95750

14. pyruvate decarboxylase (acetoin-forming), EC 4.1.1.-, 4.1.1.1, 4.1.1.43, 4.1.1.74
   acetaldehyde + H+ + pyruvate -> (R)-acetoin + CO2  (cytoplasm)
   Genes: PDC6 or PDC1 or PDC5
   Evidence: PMID 12902239
   MetaNetX MNXR103380

15. alcohol dehydrogenase, (acetaldehyde to ethanol), EC 1.1.1.1
   acetaldehyde + H+ + NADH -> ethanol + NAD  (cytoplasm)
   Genes: ADH5 or ADH1
   Evidence: PMID 12499363
   KEGG R00754; MetaNetX MNXR95725

16. acetaldehyde dehydrogenase, EC 1.2.1.3
   acetaldehyde + H2O + NAD -> acetate + 2 H+ + NADH  (cytoplasm)
   Genes: HFD1 or ALD2 or ALD5 or ALD4
   KEGG R00710; MetaNetX MNXR95749
   Note: MetaNetX ID curated (PR #220) | KEGG ID curated (PR #220) | model.S(601,851) curated (PR #222)

17. hexokinase (D-fructose:ATP), EC 2.7.1.1
   ATP + D-fructose -> ADP + D-fructose 6-phosphate + H+  (cytoplasm)
   Genes: NGK1 or HXK1 or HXK2
   KEGG R00760; MetaNetX MNXR106668

18. glucose-6-phosphate isomerase, EC 5.3.1.9
   D-glucose 6-phosphate <-> D-fructose 6-phosphate  (cytoplasm)
   Genes: PGI1
   Evidence: PMID 8435847
   KEGG R00771; MetaNetX MNXR106678
   Note: alternative MetaNetX ID MNXR130328 (PR #220)

19. phosphofructokinase, EC 2.7.1.11
   ATP + D-fructose 6-phosphate -> ADP + D-fructose 1,6-bisphosphate + H+  (cytoplasm)
   Genes: PFK1 and PFK2
   Evidence: PMID 3007939
   KEGG R00756; MetaNetX MNXR106666

20. hexokinase (D-glucose:ATP), EC 2.7.1.1, 2.7.1.2
   ATP + D-glucose -> ADP + D-glucose 6-phosphate + H+  (cytoplasm)
   Genes: NGK1 or GLK1 or HXK1 or HXK2 or EMI2
   Evidence: PMID 6394965
   KEGG R00299; MetaNetX MNXR100612

21. hexokinase (D-mannose:ATP), EC 2.7.1.1
   ATP + D-mannose -> ADP + D-mannose 6-phosphate + H+  (cytoplasm)
   Genes: NGK1 or HXK1 or HXK2
   KEGG R01326; MetaNetX MNXR95795

22. pyruvate dehydrogenase, EC 1.2.4.1, 1.8.1.4, 2.3.1.12
   CoA + NAD + pyruvate -> acetyl-CoA + CO2 + NADH  (mitochondrion)
   Genes: PDB1 and PDA1 and LPD1 and PDX1 and LAT1
   Evidence: PMID 8433986
   KEGG R00209; MetaNetX MNXR102425

23. alpha-D-Glucose 6-phosphate ketol-isomerase, EC 5.1.3.15
   alpha-D-Glucose 6-phosphate <-> beta-D-Glucose 6-phosphate  (cytoplasm)
   Genes: YMR099C
   KEGG R02739; MetaNetX MNXR99911
   Note: added after new annotation (PR #142)

24. phosphofructokinase (s7p), EC 2.7.1.11
   ATP + sedoheptulose 7-phosphate -> ADP + H+ + sedoheptulose 1,7-bisphosphate  (cytoplasm)
   Genes: PFK1 and PFK2
   KEGG R01843; MetaNetX MNXR102510

25. sedoheptulose bisphosphatase, EC 3.1.3.37
   H2O + sedoheptulose 1,7-bisphosphate -> phosphate + sedoheptulose 7-phosphate  (cytoplasm)
   Genes: SHB17
   Evidence: PMID 21663798, 22672422
   KEGG R01845; MetaNetX MNXR104279
   Note: model.S(610,855) curated (PR #222)